Lactobacillus johnsonii strain DPPM (Tjmoutinho/Lactobacillus): Fatty acid elongation
Organism: Lactobacillus johnsonii
6 reactions and 1 gene.
The model file names no subsystems; reactions are grouped by the subsystem or pathway that their identifiers have in BiGG, VMH, KEGG or MetaCyc, so a group may be only a fragment of its pathway.

reaction | equation | compartment | EC | gene rule | PMID
Hexanoyl-CoA:acetyl-CoA C-acyltransferase | Acetyl-CoA + Hexanoyl-CoA <=> CoA + 3-Oxooctanoyl-CoA | cytosol | 2.3.1.16 | 33959_._354_._peg_._1377 | -
Octanoyl-CoA:acetyl-CoA C-acyltransferase | Acetyl-CoA + Octanoyl-CoA <=> CoA + 3-Oxodecanoyl-CoA | cytosol | 2.3.1.16 | 33959_._354_._peg_._1377 | -
myristoyl-CoA:acetylCoA C-myristoyltransferase | Acetyl-CoA + Myristoyl-CoA <=> CoA + 3-Oxopalmitoyl-CoA | cytosol | 2.3.1.155, 2.3.1.16 | 33959_._354_._peg_._1377 | -
Decanoyl-CoA:acetyl-CoA C-acyltransferase | Acetyl-CoA + Decanoyl-CoA <=> CoA + 3-Oxododecanoyl-CoA | cytosol | 2.3.1.16 | 33959_._354_._peg_._1377 | -
butanoyl-CoA:acetyl-CoA C-butanoyltransferase | Acetyl-CoA + Butyryl-CoA <=> CoA + 3-Oxohexanoyl-CoA | cytosol | 2.3.1.16, 2.3.1.9 | 33959_._354_._peg_._1377 or 33959_._354_._peg_._1377 | -
Lauroyl-CoA:acetyl-CoA C-acyltransferase | Acetyl-CoA + Lauroyl-CoA <=> CoA + 3-Oxotetradecanoyl-CoA | cytosol | 2.3.1.16 | 33959_._354_._peg_._1377 | -